One subsystem of workspaceSIIIKEstillAddingMetsAndMBs12thSep (franciscozorrilla/Chalmers-iGEM2018), a genome-scale metabolic model of an organism or community that the file does not name: 22 reactions and 14 genes.

reaction | equation | compartment | EC | gene rule | PMID
acetyl-Coa carboxylase | acetyl-CoA + ATP + bicarbonate -> ADP + H+ + malonyl-CoA + phosphate | system | 6.3.4.14, 6.4.1.2 | (KQC45092.1 and KQC41338.1) or KQC41338.1 or KQC41957.1 | -
malonyl-CoA-ACP transacylase | malonyl-CoA + ACP1 <-> carboxyacetyl-ACP + CoA | system | 2.3.1.39 | KQC42800.1 and KQC40945.1 | -
B-ketoacyl-ACP synthase (acetoacetyl-ACP) | acetyl-ACP + carboxyacetyl-ACP + H+ -> CO2 + ACP1 + acetoacetyl-ACP | system | 2.3.1.41 | KQC44375.1 and KQC42800.1 | -
3-oxoacyl-ACP reductase (3-hydroxybutanoyl-ACP) | H+ + NADPH + acetoacetyl-ACP -> NADP(+) + 3-hydroxybutanoyl-ACP | system | 1.1.1.100 | KQC42680.1 | -
B-ketoacyl-ACP synthase (3-oxo-hexanoyl-ACP) | carboxyacetyl-ACP + H+ + butanoyl-ACP -> CO2 + ACP1 + 3-oxo-hexanoyl-ACP | system | 2.3.1.41 | KQC44375.1 and KQC42800.1 | -
3-oxoacyl-ACP reductase (3-hydroxyhexanoyl-ACP) | H+ + NADPH + 3-oxo-hexanoyl-ACP -> NADP(+) + 3-hydroxyhexanoyl-ACP | system | 1.1.1.100 | KQC42680.1 | -
B-ketoacyl-ACP synthase (3-oxo-octanoyl-ACP) | carboxyacetyl-ACP + H+ + hexanoyl-ACP -> CO2 + ACP1 + 3-oxo-octanoyl-ACP | system | 2.3.1.41 | KQC44375.1 and KQC42800.1 | -
3-oxoacyl-ACP reductase (3-hydroxyoctanoyl-ACP) | H+ + NADPH + 3-oxo-octanoyl-ACP -> NADP(+) + 3-hydroxyoctanoyl-ACP | system | 1.1.1.100 | KQC42680.1 | -
fatty-acyl-CoA synthase (n-C16:0CoA) | acetyl-CoA + 21 H+ + 7 malonyl-CoA + 14 NADPH -> 7 CO2 + 7 CoA + 7 H2O + 14 NADP(+) + palmitoyl-CoA | system | 2.3.1.86 | KQC42790.1 and KQC40410.1 | -
fatty-acid--CoA ligase (hexadecanoate) | ATP + CoA + palmitate <-> AMP + diphosphate + palmitoyl-CoA | system | 6.2.1.3 | KQC40859.1 or KQC41996.1 or KQC43218.1 or KQC44326.1 | -
fatty-acyl-CoA synthase (n-C18:0CoA) | acetyl-CoA + 24 H+ + 8 malonyl-CoA + 16 NADPH -> 8 CO2 + 8 CoA + 8 H2O + 16 NADP(+) + stearoyl-CoA | system | 2.3.1.86 | KQC42790.1 and KQC40410.1 | -
fatty-acid--CoA ligase (octadecanoate), ER membrane | ATP + CoA + stearate <-> AMP + diphosphate + stearoyl-CoA | system | 6.2.1.3 | KQC40859.1 or KQC41996.1 or KQC43218.1 or KQC44326.1 | -
fatty-acid--CoA ligase (decanoate) | ATP + CoA + decanoate <-> AMP + decanoyl-CoA + diphosphate | system | 6.2.1.3 | KQC44326.1 | -
fatty-acid--CoA ligase (dodecanoate) | ATP + CoA + laurate <-> AMP + diphosphate + lauroyl-CoA | system | 6.2.1.3 | KQC40859.1 or KQC41996.1 or KQC43218.1 or KQC44326.1 | -
fatty-acid--CoA ligase (octanoate) | ATP + CoA + octanoate <-> AMP + diphosphate + octanoyl-CoA | system | 6.2.1.3 | KQC44326.1 | -
fatty-acid--CoA ligase (tetradecanoate) | ATP + CoA + myristate <-> AMP + diphosphate + myristoyl-CoA | system | 6.2.1.3 | KQC40859.1 or KQC41996.1 or KQC43218.1 or KQC44326.1 | -
fatty-acid--CoA ligase (hexadecenoate), ER membrane | ATP + CoA + palmitoleate <-> AMP + diphosphate + palmitoleoyl-CoA(4-) | system | 6.2.1.3 | KQC40859.1 or KQC41996.1 or KQC43218.1 or KQC44326.1 | -
fatty-acid--CoA ligase (octadecenoate), ER membrane | ATP + CoA + oleate <-> AMP + diphosphate + oleoyl-CoA | system | 6.2.1.3 | KQC40859.1 or KQC41996.1 or KQC43218.1 or KQC44326.1 | -
fatty-acid--CoA ligase (arachidate), cell envelope | ATP + CoA + arachidate <-> AMP + diphosphate + icosanoyl-CoA | system | 6.2.1.3 | KQC40859.1 or KQC41996.1 or KQC43218.1 | -
fatty-acid--CoA ligase (behenate), cell envelope | ATP + CoA + behenate <-> AMP + diphosphate + docosanoyl-CoA | system | 6.2.1.3 | KQC40859.1 or KQC41996.1 or KQC43218.1 or KQC45457.1 | -
fatty-acid--CoA ligase (lignoceric acid), cell envelope | ATP + CoA + lignoceric acid <-> AMP + diphosphate + tetracosanoyl-CoA | system | 6.2.1.3 | KQC40859.1 or KQC41996.1 or KQC43218.1 or KQC45457.1 | -
fatty-acid--CoA ligase (cerotic acid), cell envelope | ATP + cerotic acid + CoA <-> AMP + diphosphate + hexacosanoyl-CoA | system | 6.2.1.3 | KQC40859.1 or KQC41996.1 or KQC43218.1 or KQC45457.1 | -

Genes: KQC45092.1, KQC41338.1, KQC41957.1, KQC44326.1, KQC40859.1, KQC41996.1, KQC43218.1, KQC42800.1, KQC40945.1, KQC42790.1, KQC40410.1, KQC44375.1, KQC42680.1, KQC45457.1

Subsystem: Fatty acid biosynthesis